# Propanoate metabolism - Vibrio sp. J383
KEGG pathway viz00640
Organism: Vibrio sp. J383 (Prokaryotes > Bacteria > other Gammaproteobacteria > Vibrio)
Derived from the reference map by orthology, which does not show that the pathway is active here.
Only part of this genome's gene assignments is listed here.
Class: Metabolism > Carbohydrate metabolism

Methylcitrate cycle (module M00982, complete in this genome)
1) Oxaloacetate + Propanoyl-CoA <=> 2-Methylcitrate. 2-Methylcitrate + CoA <=> Propanoyl-CoA + Oxaloacetate + H2O (R00931, EC 2.3.3.5). Catalysed by 2-methylcitrate synthase: prpC (M4S28_10410).
2) 2-Methylcitrate => 2-Methyl-trans-aconitate. 2-Methylcitrate <=> 2-Methyl-trans-aconitate + H2O (R11263, EC 4.2.1.117). Catalysed by 2-methylcitrate dehydratase (2-methyl-trans-aconitate forming): acnD (M4S28_10405).
3) 2-Methyl-trans-aconitate <=> (Z)-But-2-ene-1,2,3-tricarboxylate (R11264, EC 5.3.3.-). Catalysed by 2-methylaconitate isomerase: prpF (M4S28_10400).
4) (Z)-But-2-ene-1,2,3-tricarboxylate <=> (2S,3R)-3-Hydroxybutane-1,2,3-tricarboxylate. (2S,3R)-3-Hydroxybutane-1,2,3-tricarboxylate <=> (Z)-But-2-ene-1,2,3-tricarboxylate + H2O (R04425, EC 4.2.1.99). Catalysed by aconitate hydratase 2 / 2-methylisocitrate dehydratase: acnB (M4S28_14585).
5) (2S,3R)-3-Hydroxybutane-1,2,3-tricarboxylate <=> Succinate. (2S,3R)-3-Hydroxybutane-1,2,3-tricarboxylate <=> Pyruvate + Succinate (R00409, EC 4.1.3.30). Catalysed by methylisocitrate lyase: prpB (M4S28_10415).
6) Succinate => Fumarate. Quinone + Succinate <=> Hydroquinone + Fumarate (R02164, EC 1.3.5.1). Catalysed by succinate dehydrogenase flavoprotein subunit: sdhA (M4S28_13085); succinate dehydrogenase membrane anchor subunit: sdhD (M4S28_13090); succinate dehydrogenase flavoprotein subunit: frdA (M4S28_02480); succinate dehydrogenase iron-sulfur subunit: M4S28_02475; succinate dehydrogenase subunit C: frdC (M4S28_02470); succinate dehydrogenase subunit D: frdD (M4S28_02465).
7) Fumarate => (S)-Malate. Reaction R01082.
8) (S)-Malate => Oxaloacetate. (S)-Malate + NAD+ <=> Oxaloacetate + NADH + H+ (R00342, EC 1.1.1.37). Catalysed by malate dehydrogenase: mdh (M4S28_03075).

Further reactions
  Propenoyl-CoA <=> 3-Hydroxypropionyl-CoA. 3-Hydroxypropionyl-CoA <=> Propenoyl-CoA + H2O (R03045, EC 4.2.1.17). Catalysed by 3-hydroxyacyl-CoA dehydrogenase / enoyl-CoA hydratase / 3-hydroxybutyryl-CoA epimerase: fadJ (M4S28_05540); 3-hydroxyacyl-CoA dehydrogenase / enoyl-CoA hydratase / 3-hydroxybutyryl-CoA epimerase / enoyl-CoA isomerase: fadB (M4S28_01440).
  Propanoyl-CoA <=> Propionyladenylate. Propionyladenylate + CoA <=> AMP + Propanoyl-CoA (R00926, EC 6.2.1.1). Catalysed by acetyl-CoA synthetase: acs (M4S28_00270).
  Propionyladenylate <=> Propanoate. ATP + Propanoate <=> Diphosphate + Propionyladenylate (R01354, EC 6.2.1.1). Catalysed by acetyl-CoA synthetase: acs.
  Propanoyl phosphate <=> Propanoyl-CoA. Propanoyl-CoA + Orthophosphate <=> Propanoyl phosphate + CoA (R00921, EC 2.3.1.8). Catalysed by phosphate acetyltransferase: pta (M4S28_20305); phosphate acetyltransferase: pta (M4S28_12420).
  2-Oxobutanoate <=> Propanoyl-CoA. 2-Oxobutanoate + CoA <=> Propanoyl-CoA + Formate (R06987, EC 2.3.1.54). Catalysed by formate C-acetyltransferase: pflB (M4S28_12135).
  Acetyl-CoA => Malonyl-CoA. ATP + Acetyl-CoA + HCO3- <=> ADP + Orthophosphate + Malonyl-CoA (R00742, EC 6.4.1.2). Catalysed by acetyl-CoA carboxylase, biotin carboxylase subunit: accC (M4S28_00285); acetyl-CoA carboxylase carboxyl transferase subunit beta: accD (M4S28_07965), accD (M4S28_12845); acetyl-CoA carboxylase biotin carboxyl carrier protein: accB (M4S28_00280).
  Succinate <=> Succinyl-CoA. ATP + Succinate + CoA <=> ADP + Orthophosphate + Succinyl-CoA (R00405, EC 6.2.1.5). Catalysed by succinyl-CoA synthetase alpha subunit: sucD (M4S28_13060); succinyl-CoA synthetase beta subunit: sucC (M4S28_13065).
  Glycerone phosphate => Methylglyoxal. Glycerone phosphate <=> Methylglyoxal + Orthophosphate (R01016, EC 4.2.3.3). Catalysed by methylglyoxal synthase: M4S28_24580.

Modules complete in this genome
  Methylcitrate cycle (M00982)
